iHsaEC21 (MSBIDynamics/HMPV-Host-VBOF): unsaturated, even numbered fatty acid beta-oxidation
Organism: an organism or community that the file does not name
3 reactions and 5 genes.
The model file names no subsystems; reactions are grouped by the subsystem or pathway that their identifiers have in BiGG, VMH, KEGG or MetaCyc, so a group may be only a fragment of its pathway.

- NADPH + a (2E,4Z)-dienoyl-CoA + H+ ⇌ a (3E)-3-enoyl-CoA + NADP+ in the CCO-CYTOSOL. RXN-7835 (EC 1.3.1.34), encoded by DECR1 [HS02565] or DECR2 [HS02474].
- a (3E)-3-enoyl-CoA ⇌ a (2E)-2-enoyl-CoA in the CCO-CYTOSOL. RXN-7836 (EC 5.3.3.8), encoded by ECI2 [HS03615] or ECI1 [HS09667].
- a 2,3,4-saturated (3R)-3-hydroxyacyl-CoA ⇌ a (2E)-2-enoyl-CoA + H2O in the CCO-CYTOSOL. RXN-7699 (EC 4.2.1.119), encoded by HSD17B4 [HS05792]. Rhea 26529; KEGG R09698.

Genes: DECR1, DECR2, ECI2, ECI1, HSD17B4